Transport, extracellular in Homo sapiens (part 6 of 8)
Subsystem of ecModel (SysBioChalmers/EnzymeConstrained_humanModels), a genome-scale metabolic model of Homo sapiens. It holds 2017 reactions and 152 genes.

reaction | equation | compartment | EC | gene rule | PMID
(reversible) | glycine [extracellular] + leucine [cytosol] -> glycine [cytosol] + leucine [extracellular] | several | - | SLC7A5 | -
(reversible) | leucine [extracellular] + tyrosine [cytosol] -> leucine [cytosol] + tyrosine [extracellular] | several | - | SLC7A5 | -
HMR_5503 | serine [cytosol] + tyrosine [extracellular] -> serine [extracellular] + tyrosine [cytosol] | several | - | SLC7A5 | -
HMR_5502 | phenylalanine [cytosol] + serine [extracellular] -> phenylalanine [extracellular] + serine [cytosol] | several | - | SLC7A5 | -
HMR_5680 | Na+ [extracellular] + phenylalanine [extracellular] + serine [cytosol] -> Na+ [cytosol] + phenylalanine [cytosol] + serine [extracellular] | several | - | SLC7A6 | -
HMR_5523 | phenylalanine [cytosol] + tryptophan [extracellular] -> phenylalanine [extracellular] + tryptophan [cytosol] | several | - | SLC7A5 | -
HMR_5681 | methionine [cytosol] + Na+ [extracellular] + phenylalanine [extracellular] -> methionine [extracellular] + Na+ [cytosol] + phenylalanine [cytosol] | several | - | SLC7A6 | -
HMR_5656 | methionine [extracellular] + Na+ [extracellular] + proline [cytosol] -> methionine [cytosol] + Na+ [cytosol] + proline [extracellular] | several | - | SLC7A6 or SLC7A5 | -
HMR_5635 | methionine [cytosol] + Na+ [extracellular] + serine [extracellular] -> methionine [extracellular] + Na+ [cytosol] + serine [cytosol] | several | - | SLC7A6 or SLC7A5 | -
HMR_5658 | methionine [extracellular] + Na+ [extracellular] + valine [cytosol] -> methionine [cytosol] + Na+ [cytosol] + valine [extracellular] | several | - | SLC7A6 or SLC7A5 | -
HMR_5666 | methionine [cytosol] + Na+ [extracellular] + tryptophan [extracellular] -> methionine [extracellular] + Na+ [cytosol] + tryptophan [cytosol] | several | - | SLC7A6 or SLC7A5 | -
HMR_5659 | methionine [extracellular] + Na+ [extracellular] + threonine [cytosol] -> methionine [cytosol] + Na+ [cytosol] + threonine [extracellular] | several | - | SLC7A6 or SLC7A5 | -
HMR_5696 | methionine [cytosol] + Na+ [extracellular] + tyrosine [extracellular] -> methionine [extracellular] + Na+ [cytosol] + tyrosine [cytosol] | several | - | SLC7A6 | -
HMR_5849 | methionine [extracellular] + Na+ [extracellular] + ornithine [cytosol] -> methionine [cytosol] + Na+ [cytosol] + ornithine [extracellular] | several | - | SLC7A6 | -
HMR_5741 | methionine [cytosol] + Na+ [extracellular] + proline [extracellular] -> methionine [extracellular] + Na+ [cytosol] + proline [cytosol] | several | - | SLC7A6 | -
HMR_9597 | chloride [extracellular] + methionine [extracellular] + 2 Na+ [extracellular] -> chloride [cytosol] + methionine [cytosol] + 2 Na+ [cytosol] | several | - | SLC6A14 or SLC6A9 | -
HMR_5771 | methionine [cytosol] + Na+ [extracellular] + valine [extracellular] -> methionine [extracellular] + Na+ [cytosol] + valine [cytosol] | several | - | SLC7A6 | -
(reversible) | methionine [extracellular] + serine [cytosol] -> methionine [cytosol] + serine [extracellular] | several | - | SLC7A5 | -
HMR_5786 | methionine [cytosol] + Na+ [extracellular] + threonine [extracellular] -> methionine [extracellular] + Na+ [cytosol] + threonine [cytosol] | several | - | SLC7A6 | -
(reversible) | methionine [extracellular] + tryptophan [cytosol] -> methionine [cytosol] + tryptophan [extracellular] | several | - | SLC7A5 | -
HMR_5943 | methionine [cytosol] + ornithine [extracellular] -> methionine [extracellular] + ornithine [cytosol] | several | - | SLC7A9 or SLC7A6 | -
(reversible) | methionine [extracellular] + phenylalanine [cytosol] -> methionine [cytosol] + phenylalanine [extracellular] | several | - | SLC7A5 | -
HMR_5682 | Na+ [extracellular] + phenylalanine [extracellular] + tryptophan [cytosol] -> Na+ [cytosol] + phenylalanine [cytosol] + tryptophan [extracellular] | several | - | SLC7A6 | -
HMR_5533 | phenylalanine [cytosol] + tyrosine [extracellular] -> phenylalanine [extracellular] + tyrosine [cytosol] | several | - | SLC7A5 or ABCA1 | -
HMR_5683 | Na+ [extracellular] + phenylalanine [extracellular] + tyrosine [cytosol] -> Na+ [cytosol] + phenylalanine [cytosol] + tyrosine [extracellular] | several | - | SLC7A6 | -
HMR_5536 | phenylalanine [cytosol] + proline [extracellular] -> phenylalanine [extracellular] + proline [cytosol] | several | - | SLC7A5 or ABCA1 | -
HMR_5686 | Na+ [extracellular] + phenylalanine [extracellular] + proline [cytosol] -> Na+ [cytosol] + phenylalanine [cytosol] + proline [extracellular] | several | - | SLC7A6 | -
HMR_5538 | phenylalanine [cytosol] + valine [extracellular] -> phenylalanine [extracellular] + valine [cytosol] | several | - | SLC7A5 or ABCA1 | -
HMR_5688 | Na+ [extracellular] + phenylalanine [extracellular] + valine [cytosol] -> Na+ [cytosol] + phenylalanine [cytosol] + valine [extracellular] | several | - | SLC7A6 | -
HMR_5539 | phenylalanine [cytosol] + threonine [extracellular] -> phenylalanine [extracellular] + threonine [cytosol] | several | - | SLC7A5 or ABCA1 | -
HMR_5689 | Na+ [extracellular] + phenylalanine [extracellular] + threonine [cytosol] -> Na+ [cytosol] + phenylalanine [cytosol] + threonine [extracellular] | several | - | SLC7A6 | -
HMR_5637 | Na+ [extracellular] + phenylalanine [cytosol] + serine [extracellular] -> Na+ [cytosol] + phenylalanine [extracellular] + serine [cytosol] | several | - | SLC7A6 or SLC7A5 | -
HMR_5859 | Na+ [extracellular] + ornithine [cytosol] + phenylalanine [extracellular] -> Na+ [cytosol] + ornithine [extracellular] + phenylalanine [cytosol] | several | - | SLC7A6 | -
HMR_5094 | ornithine [extracellular] -> ornithine [cytosol] | several | - | SLC7A2 or SLC7A1 | -
HMR_5844 | Na+ [extracellular] + ornithine [cytosol] + serine [extracellular] -> Na+ [cytosol] + ornithine [extracellular] + serine [cytosol] | several | - | SLC7A6 | -
HMR_5942 | ornithine [extracellular] + serine [cytosol] -> ornithine [cytosol] + serine [extracellular] | several | - | SLC7A9 or SLC7A6 | -
HMR_5854 | Na+ [extracellular] + ornithine [cytosol] + tryptophan [extracellular] -> Na+ [cytosol] + ornithine [extracellular] + tryptophan [cytosol] | several | - | SLC7A6 | -
HMR_5944 | ornithine [extracellular] + tryptophan [cytosol] -> ornithine [cytosol] + tryptophan [extracellular] | several | - | SLC7A9 or SLC7A6 | -
HMR_5864 | Na+ [extracellular] + ornithine [cytosol] + tyrosine [extracellular] -> Na+ [cytosol] + ornithine [extracellular] + tyrosine [cytosol] | several | - | SLC7A6 | -
HMR_5945 | ornithine [extracellular] + phenylalanine [cytosol] -> ornithine [cytosol] + phenylalanine [extracellular] | several | - | SLC7A9 or SLC7A6 | -
HMR_5879 | Na+ [extracellular] + ornithine [cytosol] + proline [extracellular] -> Na+ [cytosol] + ornithine [extracellular] + proline [cytosol] | several | - | SLC7A6 | -
HMR_5946 | ornithine [extracellular] + tyrosine [cytosol] -> ornithine [cytosol] + tyrosine [extracellular] | several | - | SLC7A9 or SLC7A6 | -
HMR_5889 | Na+ [extracellular] + ornithine [cytosol] + valine [extracellular] -> Na+ [cytosol] + ornithine [extracellular] + valine [cytosol] | several | - | SLC7A6 | -
HMR_5949 | ornithine [extracellular] + proline [cytosol] -> ornithine [cytosol] + proline [extracellular] | several | - | SLC7A9 or SLC7A6 | -
HMR_5894 | Na+ [extracellular] + ornithine [cytosol] + threonine [extracellular] -> Na+ [cytosol] + ornithine [extracellular] + threonine [cytosol] | several | - | SLC7A6 | -
HMR_5951 | ornithine [extracellular] + valine [cytosol] -> ornithine [cytosol] + valine [extracellular] | several | - | SLC7A9 or SLC7A6 | -
(reversible) | lysine [extracellular] + ornithine [cytosol] -> lysine [cytosol] + ornithine [extracellular] | several | - | SLC7A6 or SLC7A5 | -
HMR_5877 | lysine [cytosol] + Na+ [extracellular] + proline [extracellular] -> lysine [extracellular] + Na+ [cytosol] + proline [cytosol] | several | - | SLC7A6 | -
HMR_5917 | lysine [extracellular] + proline [cytosol] -> lysine [cytosol] + proline [extracellular] | several | - | SLC7A9 or SLC7A6 | -
HMR_5887 | lysine [cytosol] + Na+ [extracellular] + valine [extracellular] -> lysine [extracellular] + Na+ [cytosol] + valine [cytosol] | several | - | SLC7A6 | -
HMR_5919 | lysine [extracellular] + valine [cytosol] -> lysine [cytosol] + valine [extracellular] | several | - | SLC7A9 or SLC7A6 | -
HMR_5892 | lysine [cytosol] + Na+ [extracellular] + threonine [extracellular] -> lysine [extracellular] + Na+ [cytosol] + threonine [cytosol] | several | - | SLC7A6 | -
HMR_5920 | lysine [extracellular] + threonine [cytosol] -> lysine [cytosol] + threonine [extracellular] | several | - | SLC7A9 or SLC7A6 | -
HMR_5565 | proline [cytosol] + threonine [extracellular] -> proline [extracellular] + threonine [cytosol] | several | - | SLC7A5 | -
HMR_5740 | Na+ [extracellular] + proline [extracellular] + serine [cytosol] -> Na+ [cytosol] + proline [cytosol] + serine [extracellular] | several | - | SLC7A6 | -
HMR_5506 | proline [cytosol] + serine [extracellular] -> proline [extracellular] + serine [cytosol] | several | - | SLC7A5 | -
HMR_5742 | Na+ [extracellular] + proline [extracellular] + tryptophan [cytosol] -> Na+ [cytosol] + proline [cytosol] + tryptophan [extracellular] | several | - | SLC7A6 | -
HMR_5527 | proline [cytosol] + tryptophan [extracellular] -> proline [extracellular] + tryptophan [cytosol] | several | - | SLC7A5 or ABCA1 | -
HMR_5743 | Na+ [extracellular] + phenylalanine [cytosol] + proline [extracellular] -> Na+ [cytosol] + phenylalanine [extracellular] + proline [cytosol] | several | - | SLC7A6 | -
(reversible) | phenylalanine [extracellular] -> phenylalanine [cytosol] | several | - | SLC7A2 or SLC7A5 or SLC16A10 or SLC36A1 or SLC7A1 or SLC43A1 or SLC7A7 or SLC43A2 or SLC3A2 | -
HMR_5667 | Na+ [extracellular] + phenylalanine [cytosol] + tryptophan [extracellular] -> Na+ [cytosol] + phenylalanine [extracellular] + tryptophan [cytosol] | several | - | SLC7A6 or SLC7A5 | -
(reversible) | phenylalanine [extracellular] + serine [cytosol] -> phenylalanine [cytosol] + serine [extracellular] | several | - | SLC7A5 | -
HMR_5698 | Na+ [extracellular] + phenylalanine [cytosol] + tyrosine [extracellular] -> Na+ [cytosol] + phenylalanine [extracellular] + tyrosine [cytosol] | several | - | SLC7A6 | -
(reversible) | phenylalanine [extracellular] + tryptophan [cytosol] -> phenylalanine [cytosol] + tryptophan [extracellular] | several | - | SLC7A5 | -
HMR_5773 | Na+ [extracellular] + phenylalanine [cytosol] + valine [extracellular] -> Na+ [cytosol] + phenylalanine [extracellular] + valine [cytosol] | several | - | SLC7A6 | -
(reversible) | phenylalanine [extracellular] + tyrosine [cytosol] -> phenylalanine [cytosol] + tyrosine [extracellular] | several | - | SLC7A5 or ABCA1 | -
HMR_5788 | Na+ [extracellular] + phenylalanine [cytosol] + threonine [extracellular] -> Na+ [cytosol] + phenylalanine [extracellular] + threonine [cytosol] | several | - | SLC7A6 | -
(reversible) | phenylalanine [extracellular] + proline [cytosol] -> phenylalanine [cytosol] + proline [extracellular] | several | - | SLC7A5 or ABCA1 | -
HMR_5744 | Na+ [extracellular] + proline [extracellular] + tyrosine [cytosol] -> Na+ [cytosol] + proline [cytosol] + tyrosine [extracellular] | several | - | SLC7A6 | -
HMR_5544 | proline [cytosol] + tyrosine [extracellular] -> proline [extracellular] + tyrosine [cytosol] | several | - | SLC7A5 | -
HMR_5748 | Na+ [extracellular] + proline [extracellular] + valine [cytosol] -> Na+ [cytosol] + proline [cytosol] + valine [extracellular] | several | - | SLC7A6 | -
HMR_5564 | proline [cytosol] + valine [extracellular] -> proline [extracellular] + valine [cytosol] | several | - | SLC7A5 | -
HMR_5749 | Na+ [extracellular] + proline [extracellular] + threonine [cytosol] -> Na+ [cytosol] + proline [cytosol] + threonine [extracellular] | several | - | SLC7A6 | -
HMR_5641 | Na+ [extracellular] + proline [cytosol] + serine [extracellular] -> Na+ [cytosol] + proline [extracellular] + serine [cytosol] | several | - | SLC7A6 or SLC7A5 | -
HMR_6373 | H+ [extracellular] + proline [extracellular] -> H+ [cytosol] + proline [cytosol] | several | - | SLC36A1 or SLC36A4 | -
HMR_5671 | Na+ [extracellular] + proline [cytosol] + tryptophan [extracellular] -> Na+ [cytosol] + proline [extracellular] + tryptophan [cytosol] | several | - | SLC7A6 or SLC7A5 | -
(reversible) | proline [extracellular] + serine [cytosol] -> proline [cytosol] + serine [extracellular] | several | - | SLC7A5 | -
HMR_5701 | Na+ [extracellular] + proline [cytosol] + tyrosine [extracellular] -> Na+ [cytosol] + proline [extracellular] + tyrosine [cytosol] | several | - | SLC7A6 | -
(reversible) | proline [extracellular] + tryptophan [cytosol] -> proline [cytosol] + tryptophan [extracellular] | several | - | SLC7A5 or ABCA1 | -
HMR_5777 | Na+ [extracellular] + proline [cytosol] + valine [extracellular] -> Na+ [cytosol] + proline [extracellular] + valine [cytosol] | several | - | SLC7A6 | -
(reversible) | proline [extracellular] + tyrosine [cytosol] -> proline [cytosol] + tyrosine [extracellular] | several | - | SLC7A5 | -
HMR_5792 | Na+ [extracellular] + proline [cytosol] + threonine [extracellular] -> Na+ [cytosol] + proline [extracellular] + threonine [cytosol] | several | - | SLC7A6 | -
(reversible) | proline [extracellular] + valine [cytosol] -> proline [cytosol] + valine [extracellular] | several | - | SLC7A5 | -
(reversible) | glycine [extracellular] + proline [cytosol] -> glycine [cytosol] + proline [extracellular] | several | - | SLC7A5 | -
(reversible) | proline [extracellular] + threonine [cytosol] -> proline [cytosol] + threonine [extracellular] | several | - | SLC7A5 | -
(reversible) | alanine [extracellular] + proline [cytosol] -> alanine [cytosol] + proline [extracellular] | several | - | SLC7A5 | -
(reversible) | methionine [extracellular] + proline [cytosol] -> methionine [cytosol] + proline [extracellular] | several | - | SLC7A5 | -
(reversible) | cysteine [extracellular] + proline [cytosol] -> cysteine [cytosol] + proline [extracellular] | several | - | SLC7A5 | -
(reversible) | leucine [extracellular] + proline [cytosol] -> leucine [cytosol] + proline [extracellular] | several | - | SLC7A5 | -
HMR_5785 | Na+ [extracellular] + serine [cytosol] + threonine [extracellular] -> Na+ [cytosol] + serine [extracellular] + threonine [cytosol] | several | - | SLC7A6 or SLC1A5 or SLC1A4 | -
HMR_5636 | Na+ [extracellular] + serine [extracellular] + tryptophan [cytosol] -> Na+ [cytosol] + serine [cytosol] + tryptophan [extracellular] | several | - | SLC7A6 or SLC7A5 | -
HMR_5508 | serine [cytosol] + valine [extracellular] -> serine [extracellular] + valine [cytosol] | several | - | SLC7A5 | -
HMR_5638 | Na+ [extracellular] + serine [extracellular] + tyrosine [cytosol] -> Na+ [cytosol] + serine [cytosol] + tyrosine [extracellular] | several | - | SLC7A6 or SLC7A5 | -
HMR_5665 | Na+ [extracellular] + serine [cytosol] + tryptophan [extracellular] -> Na+ [cytosol] + serine [extracellular] + tryptophan [cytosol] | several | - | SLC7A6 or SLC7A5 | -
HMR_5643 | Na+ [extracellular] + serine [extracellular] + valine [cytosol] -> Na+ [cytosol] + serine [cytosol] + valine [extracellular] | several | - | SLC7A6 or SLC7A5 | -
HMR_5695 | Na+ [extracellular] + serine [cytosol] + tyrosine [extracellular] -> Na+ [cytosol] + serine [extracellular] + tyrosine [cytosol] | several | - | SLC7A6 | -
HMR_5644 | Na+ [extracellular] + serine [extracellular] + threonine [cytosol] -> Na+ [cytosol] + serine [cytosol] + threonine [extracellular] | several | - | SLC7A6 or SLC1A5 or SLC1A4 | -
HMR_5770 | Na+ [extracellular] + serine [cytosol] + valine [extracellular] -> Na+ [cytosol] + serine [extracellular] + valine [cytosol] | several | - | SLC7A6 | -
HMR_6374 | H+ [extracellular] + serine [extracellular] -> H+ [cytosol] + serine [cytosol] | several | - | SLC36A1 or SLC36A4 | -
HMR_8687 | cystine [extracellular] + serine [cytosol] -> cystine [cytosol] + serine [extracellular] | several | - | SLC7A9 or SLC7A6 | -
HMR_6375 | Na+ [extracellular] + serine [extracellular] -> Na+ [cytosol] + serine [cytosol] | several | - | SLC6A14 or SLC38A1 or SLC38A2 | -
HMR_6381 | H+ [cytosol] + Na+ [extracellular] + serine [extracellular] -> H+ [extracellular] + Na+ [cytosol] + serine [cytosol] | several | - | SLC38A5 or SLC6A14 or SLC38A1 or SLC38A2 | -
HMR_8735 | H+ [cytosol] + 2 Na+ [extracellular] + serine [extracellular] -> H+ [extracellular] + 2 Na+ [cytosol] + serine [cytosol] | several | - | SLC38A5 | -
HMR_9600 | chloride [extracellular] + 2 Na+ [extracellular] + serine [extracellular] -> chloride [cytosol] + 2 Na+ [cytosol] + serine [cytosol] | several | - | SLC6A14 or SLC6A9 | -
(reversible) | serine [extracellular] + tryptophan [cytosol] -> serine [cytosol] + tryptophan [extracellular] | several | - | SLC7A5 | -
HMR_5317 | Na+ [extracellular] + tryptophan [extracellular] -> Na+ [cytosol] + tryptophan [cytosol] | several | - | SLC6A14 | -
HMR_5080 | tryptophan [cytosol] -> tryptophan [extracellular] | several | - | SLC7A2 or SLC7A5 or SLC16A10 or SLC36A1 or SLC7A1 or SLC43A1 or SLC7A7 or SLC43A2 or SLC3A2 | -
HMR_5668 | Na+ [extracellular] + tryptophan [extracellular] + tyrosine [cytosol] -> Na+ [cytosol] + tryptophan [cytosol] + tyrosine [extracellular] | several | - | SLC7A6 or SLC7A5 | -
HMR_5524 | tryptophan [cytosol] + tyrosine [extracellular] -> tryptophan [extracellular] + tyrosine [cytosol] | several | - | SLC7A5 | -
HMR_5673 | Na+ [extracellular] + tryptophan [extracellular] + valine [cytosol] -> Na+ [cytosol] + tryptophan [cytosol] + valine [extracellular] | several | - | SLC7A6 or SLC7A5 | -
HMR_5529 | tryptophan [cytosol] + valine [extracellular] -> tryptophan [extracellular] + valine [cytosol] | several | - | SLC7A5 or ABCA1 | -
HMR_5674 | Na+ [extracellular] + threonine [cytosol] + tryptophan [extracellular] -> Na+ [cytosol] + threonine [extracellular] + tryptophan [cytosol] | several | - | SLC7A6 or SLC7A5 | -
HMR_5787 | Na+ [extracellular] + threonine [extracellular] + tryptophan [cytosol] -> Na+ [cytosol] + threonine [cytosol] + tryptophan [extracellular] | several | - | SLC7A6 | -
HMR_5572 | threonine [cytosol] + valine [extracellular] -> threonine [extracellular] + valine [cytosol] | several | - | SLC7A5 | -
HMR_5789 | Na+ [extracellular] + threonine [extracellular] + tyrosine [cytosol] -> Na+ [cytosol] + threonine [cytosol] + tyrosine [extracellular] | several | - | SLC7A6 | -
HMR_5704 | Na+ [extracellular] + threonine [cytosol] + tyrosine [extracellular] -> Na+ [cytosol] + threonine [extracellular] + tyrosine [cytosol] | several | - | SLC7A6 | -
HMR_5794 | Na+ [extracellular] + threonine [extracellular] + valine [cytosol] -> Na+ [cytosol] + threonine [cytosol] + valine [extracellular] | several | - | SLC7A6 | -
HMR_5779 | Na+ [extracellular] + threonine [cytosol] + valine [extracellular] -> Na+ [cytosol] + threonine [extracellular] + valine [cytosol] | several | - | SLC7A6 | -
(reversible) | threonine [extracellular] + tryptophan [cytosol] -> threonine [cytosol] + tryptophan [extracellular] | several | - | SLC7A5 or ABCA1 | -
HMR_5952 | ornithine [extracellular] + threonine [cytosol] -> ornithine [cytosol] + threonine [extracellular] | several | - | SLC7A9 or SLC7A6 | -
(reversible) | arginine [extracellular] + ornithine [cytosol] -> arginine [cytosol] + ornithine [extracellular] | several | - | SLC7A6 or SLC7A5 | -
(reversible) | histidine [extracellular] + ornithine [cytosol] -> histidine [cytosol] + ornithine [extracellular] | several | - | SLC7A6 or SLC7A5 | -
(reversible) | threonine [extracellular] + tyrosine [cytosol] -> threonine [cytosol] + tyrosine [extracellular] | several | - | SLC7A5 | -
(reversible) | glycine [extracellular] + threonine [cytosol] -> glycine [cytosol] + threonine [extracellular] | several | - | SLC7A5 or SLC3A2 | -
(reversible) | threonine [extracellular] + valine [cytosol] -> threonine [cytosol] + valine [extracellular] | several | - | SLC7A5 | -
(reversible) | alanine [extracellular] + threonine [cytosol] -> alanine [cytosol] + threonine [extracellular] | several | - | SLC7A5 | -
(reversible) | glutamine [extracellular] + threonine [cytosol] -> glutamine [cytosol] + threonine [extracellular] | several | - | SLC7A5 or SLC3A2 | -
(reversible) | serine [extracellular] + threonine [cytosol] -> serine [cytosol] + threonine [extracellular] | several | - | SLC7A5 | -
(reversible) | methionine [extracellular] + threonine [cytosol] -> methionine [cytosol] + threonine [extracellular] | several | - | SLC7A5 | -
(reversible) | phenylalanine [extracellular] + threonine [cytosol] -> phenylalanine [cytosol] + threonine [extracellular] | several | - | SLC7A5 or ABCA1 | -
(reversible) | cysteine [extracellular] + threonine [cytosol] -> cysteine [cytosol] + threonine [extracellular] | several | - | SLC7A5 | -
(reversible) | leucine [extracellular] + threonine [cytosol] -> leucine [cytosol] + threonine [extracellular] | several | - | SLC7A5 | -
(reversible) | asparagine [extracellular] + threonine [cytosol] -> asparagine [cytosol] + threonine [extracellular] | several | - | SLC7A5 | -
HMR_5314 | Na+ [extracellular] + valine [extracellular] -> Na+ [cytosol] + valine [cytosol] | several | - | SLC6A14 | -
HMR_5089 | valine [cytosol] -> valine [extracellular] | several | - | SLC7A2 or SLC7A5 or SLC36A1 or SLC7A1 or SLC43A1 or SLC7A7 or SLC43A2 or SLC3A2 | -
HMR_5546 | tyrosine [cytosol] + valine [extracellular] -> tyrosine [extracellular] + valine [cytosol] | several | - | SLC7A5 | -
HMR_5697 | Na+ [extracellular] + tryptophan [cytosol] + tyrosine [extracellular] -> Na+ [cytosol] + tryptophan [extracellular] + tyrosine [cytosol] | several | - | SLC7A6 | -
(reversible) | tryptophan [extracellular] -> tryptophan [cytosol] | several | - | SLC7A2 or SLC7A5 or SLC16A10 or SLC36A1 or SLC7A1 or SLC43A1 or SLC7A7 or SLC43A2 or SLC3A2 | -
HMR_5772 | Na+ [extracellular] + tryptophan [cytosol] + valine [extracellular] -> Na+ [cytosol] + tryptophan [extracellular] + valine [cytosol] | several | - | SLC7A6 | -
(reversible) | tryptophan [extracellular] + tyrosine [cytosol] -> tryptophan [cytosol] + tyrosine [extracellular] | several | - | SLC7A5 | -
HMR_5703 | Na+ [extracellular] + tyrosine [extracellular] + valine [cytosol] -> Na+ [cytosol] + tyrosine [cytosol] + valine [extracellular] | several | - | SLC7A6 | -
HMR_5774 | Na+ [extracellular] + tyrosine [cytosol] + valine [extracellular] -> Na+ [cytosol] + tyrosine [extracellular] + valine [cytosol] | several | - | SLC7A6 | -
(reversible) | tyrosine [extracellular] -> tyrosine [cytosol] | several | - | SLC7A2 or SLC7A5 or SLC16A10 or SLC36A1 or SLC7A1 or SLC43A1 or SLC7A7 or SLC43A2 or SLC3A2 | -
(reversible) | glycine [extracellular] + tyrosine [cytosol] -> glycine [cytosol] + tyrosine [extracellular] | several | - | SLC7A5 | -
(reversible) | tyrosine [extracellular] + valine [cytosol] -> tyrosine [cytosol] + valine [extracellular] | several | - | SLC7A5 | -
(reversible) | serine [extracellular] + tyrosine [cytosol] -> serine [cytosol] + tyrosine [extracellular] | several | - | SLC7A5 | -
(reversible) | methionine [extracellular] + tyrosine [cytosol] -> methionine [cytosol] + tyrosine [extracellular] | several | - | SLC7A5 | -
HMR_9598 | chloride [extracellular] + 2 Na+ [extracellular] + valine [extracellular] -> chloride [cytosol] + 2 Na+ [cytosol] + valine [cytosol] | several | - | SLC6A14 or SLC6A9 | -
(reversible) | glycine [extracellular] + valine [cytosol] -> glycine [cytosol] + valine [extracellular] | several | - | SLC7A5 | -
(reversible) | valine [extracellular] -> valine [cytosol] | several | - | SLC7A2 or SLC7A5 or SLC36A1 or SLC7A1 or SLC43A1 or SLC7A7 or SLC43A2 or SLC3A2 | -
(reversible) | alanine [extracellular] + valine [cytosol] -> alanine [cytosol] + valine [extracellular] | several | - | SLC7A5 | -
(reversible) | glutamine [extracellular] + valine [cytosol] -> glutamine [cytosol] + valine [extracellular] | several | - | SLC7A5 | -
(reversible) | serine [extracellular] + valine [cytosol] -> serine [cytosol] + valine [extracellular] | several | - | SLC7A5 | -
(reversible) | methionine [extracellular] + valine [cytosol] -> methionine [cytosol] + valine [extracellular] | several | - | SLC7A5 | -
(reversible) | tryptophan [extracellular] + valine [cytosol] -> tryptophan [cytosol] + valine [extracellular] | several | - | SLC7A5 or ABCA1 | -
(reversible) | phenylalanine [extracellular] + valine [cytosol] -> phenylalanine [cytosol] + valine [extracellular] | several | - | SLC7A5 or ABCA1 | -
(reversible) | cysteine [extracellular] + valine [cytosol] -> cysteine [cytosol] + valine [extracellular] | several | - | SLC7A5 | -
(reversible) | leucine [extracellular] + valine [cytosol] -> leucine [cytosol] + valine [extracellular] | several | - | SLC7A5 | -
(reversible) | asparagine [extracellular] + valine [cytosol] -> asparagine [cytosol] + valine [extracellular] | several | - | SLC7A5 | -
HMR_8917 | lysine [extracellular] + Na+ [extracellular] -> lysine [cytosol] + Na+ [cytosol] | several | - | SLC6A14 or SLC22A5 | -
HMR_9596 | chloride [extracellular] + lysine [extracellular] + 2 Na+ [extracellular] -> chloride [cytosol] + lysine [cytosol] + 2 Na+ [cytosol] | several | - | SLC6A14 or SLC6A9 | -
HMR_6058 | chloride [extracellular] -> chloride [cytosol] | several | - | SLC26A9 | -
HMR_6526 | 2 chloride [extracellular] + Na+ [extracellular] + NH4+ [extracellular] -> 2 chloride [cytosol] + Na+ [cytosol] + NH4+ [cytosol] | several | - | SLC12A2 | -
HMR_6527 | chloride [extracellular] + NH4+ [extracellular] -> chloride [cytosol] + NH4+ [cytosol] | several | - | SLC12A7 or SLC12A4 or SLC12A6 | -
HMR_6530 | chloride [extracellular] + 2 sulfate [cytosol] -> chloride [cytosol] + 2 sulfate [extracellular] | several | - | SLC26A6 | -
HMR_8736 | oxalate [cytosol] + 2 sulfate [extracellular] -> oxalate [extracellular] + 2 sulfate [cytosol] | several | - | SLC26A6 | -
HMR_7902 | 2 HCO3- [cytosol] + oxalate [extracellular] -> 2 HCO3- [extracellular] + oxalate [cytosol] | several | - | SLC26A1 or SLC26A2 | -
HMR_6531 | 2 chloride [extracellular] + oxalate [cytosol] -> 2 chloride [cytosol] + oxalate [extracellular] | several | - | SLC26A6 | -
HMR_9590 | 2 H+ [extracellular] + sulfate [extracellular] -> 2 H+ [cytosol] + sulfate [cytosol] | several | - | SLC26A1 or SLC26A2 | -
HMR_6532 | 2 chloride [extracellular] + HCO3- [cytosol] -> 2 chloride [cytosol] + HCO3- [extracellular] | several | - | SLC26A6 | -
HMR_6533 | 2 chloride [extracellular] + hydroxide [cytosol] -> 2 chloride [cytosol] + hydroxide [extracellular] | several | - | SLC26A6 | -
HMR_7682 | 5-formyl-THF [cytosol] + hydroxide [extracellular] -> 5-formyl-THF [extracellular] + hydroxide [cytosol] | several | - | SLC19A1 | -
(reversible) | 5-formyl-THF [extracellular] + hydroxide [cytosol] -> 5-formyl-THF [cytosol] + hydroxide [extracellular] | several | - | SLC19A1 | -
HMR_7683 | 5-methyl-THF [cytosol] + hydroxide [extracellular] -> 5-methyl-THF [extracellular] + hydroxide [cytosol] | several | - | SLC19A1 | -
(reversible) | 5-methyl-THF [extracellular] + hydroxide [cytosol] -> 5-methyl-THF [cytosol] + hydroxide [extracellular] | several | - | SLC19A1 | -
HMR_7684 | folate [cytosol] + hydroxide [extracellular] -> folate [extracellular] + hydroxide [cytosol] | several | - | SLC19A1 | -
(reversible) | folate [extracellular] + hydroxide [cytosol] -> folate [cytosol] + hydroxide [extracellular] | several | - | SLC19A1 | -
HMR_7685 | hydroxide [extracellular] + THF [cytosol] -> hydroxide [cytosol] + THF [extracellular] | several | - | SLC19A1 | -
HMR_7686 | hydroxide [cytosol] + thiamin-P [extracellular] -> hydroxide [extracellular] + thiamin-P [cytosol] | several | - | SLC19A1 | -
HMR_7687 | 3 hydroxide [extracellular] + thiamin-PPP [cytosol] -> 3 hydroxide [cytosol] + thiamin-PPP [extracellular] | several | - | SLC19A1 | -
(reversible) | hydroxide [cytosol] + THF [extracellular] -> hydroxide [extracellular] + THF [cytosol] | several | - | SLC19A1 | -
(reversible) | hydroxide [extracellular] + thiamin-P [cytosol] -> hydroxide [cytosol] + thiamin-P [extracellular] | several | - | SLC19A1 | -
HMR_6534 | chloride [extracellular] + 2 HCO3- [cytosol] -> chloride [cytosol] + 2 HCO3- [extracellular] | several | - | SLC26A2 or SLC26A9 | -
HMR_8670 | 2 chloride [extracellular] + formate [cytosol] -> 2 chloride [cytosol] + formate [extracellular] | several | - | SLC26A6 | -
HMR_6002 | acetoacetate [cytosol] + formate [extracellular] -> acetoacetate [extracellular] + formate [cytosol] | several | - | SLC16A6 or SLC16A3 or SLC16A1 or SLC16A4 or SLC16A5 | -
HMR_4976 | acetoacetate [extracellular] + H+ [extracellular] -> acetoacetate [cytosol] + H+ [cytosol] | several | - | SLC16A6 or SLC16A3 or SLC16A1 or SLC16A4 or SLC16A5 | -
HMR_6000 | acetoacetate [cytosol] + pyruvate [extracellular] -> acetoacetate [extracellular] + pyruvate [cytosol] | several | - | SLC16A6 or SLC16A3 or SLC16A1 or SLC16A4 or SLC16A5 | -
HMR_6001 | acetate [cytosol] + acetoacetate [extracellular] -> acetate [extracellular] + acetoacetate [cytosol] | several | - | SLC16A6 or SLC16A3 or SLC16A1 or SLC16A4 or SLC16A5 | -
HMR_4935 | acetate [extracellular] + H+ [extracellular] -> acetate [cytosol] + H+ [cytosol] | several | - | SLC16A6 or SLC16A3 or SLC16A1 or SLC16A4 or SLC16A5 | -
HMR_6015 | acetate [cytosol] + pyruvate [extracellular] -> acetate [extracellular] + pyruvate [cytosol] | several | - | SLC16A6 or SLC16A3 or SLC16A1 or SLC16A4 or SLC16A5 | -
HMR_6008 | 2-hydroxybutyrate [cytosol] + acetate [extracellular] -> 2-hydroxybutyrate [extracellular] + acetate [cytosol] | several | - | SLC16A6 or SLC16A3 or SLC16A1 or SLC16A4 or SLC16A5 | -
HMR_6054 | (R)-3-hydroxybutanoate [cytosol] + 2-hydroxybutyrate [extracellular] -> (R)-3-hydroxybutanoate [extracellular] + 2-hydroxybutyrate [cytosol] | several | - | SLC16A6 or SLC16A3 or SLC16A1 or SLC16A4 or SLC16A5 | -
HMR_5018 | (R)-3-hydroxybutanoate [extracellular] + H+ [extracellular] -> (R)-3-hydroxybutanoate [cytosol] + H+ [cytosol] | several | - | SLC16A6 or SLC16A3 or SLC16A1 or SLC16A4 or SLC16A5 | -
HMR_6021 | (R)-3-hydroxybutanoate [cytosol] + pyruvate [extracellular] -> (R)-3-hydroxybutanoate [extracellular] + pyruvate [cytosol] | several | - | SLC16A6 or SLC16A3 or SLC16A1 or SLC16A4 or SLC16A5 | -
(reversible) | (R)-3-hydroxybutanoate [extracellular] + pyruvate [cytosol] -> (R)-3-hydroxybutanoate [cytosol] + pyruvate [extracellular] | several | - | SLC16A6 or SLC16A3 or SLC16A1 or SLC16A4 or SLC16A5 | -
HMR_6029 | (R)-3-hydroxybutanoate [cytosol] + AKG [extracellular] -> (R)-3-hydroxybutanoate [extracellular] + AKG [cytosol] | several | - | SLC16A6 or SLC16A3 or SLC16A1 or SLC16A4 or SLC16A5 | -
(reversible) | (R)-3-hydroxybutanoate [extracellular] + AKG [cytosol] -> (R)-3-hydroxybutanoate [cytosol] + AKG [extracellular] | several | - | SLC16A6 or SLC16A3 or SLC16A1 or SLC16A4 or SLC16A5 | -
HMR_6036 | (R)-3-hydroxybutanoate [cytosol] + acetate [extracellular] -> (R)-3-hydroxybutanoate [extracellular] + acetate [cytosol] | several | - | SLC16A6 or SLC16A3 or SLC16A1 or SLC16A4 or SLC16A5 | -
(reversible) | (R)-3-hydroxybutanoate [extracellular] + acetate [cytosol] -> (R)-3-hydroxybutanoate [cytosol] + acetate [extracellular] | several | - | SLC16A6 or SLC16A3 or SLC16A1 or SLC16A4 or SLC16A5 | -
HMR_6041 | (R)-3-hydroxybutanoate [cytosol] + formate [extracellular] -> (R)-3-hydroxybutanoate [extracellular] + formate [cytosol] | several | - | SLC16A6 or SLC16A3 or SLC16A1 or SLC16A4 or SLC16A5 | -
(reversible) | (R)-3-hydroxybutanoate [extracellular] + formate [cytosol] -> (R)-3-hydroxybutanoate [cytosol] + formate [extracellular] | several | - | SLC16A6 or SLC16A3 or SLC16A1 or SLC16A4 or SLC16A5 | -
HMR_6045 | (R)-3-hydroxybutanoate [cytosol] + propanoate [extracellular] -> (R)-3-hydroxybutanoate [extracellular] + propanoate [cytosol] | several | - | SLC16A6 or SLC16A3 or SLC16A1 or SLC16A4 or SLC16A5 | -
(reversible) | (R)-3-hydroxybutanoate [extracellular] + propanoate [cytosol] -> (R)-3-hydroxybutanoate [cytosol] + propanoate [extracellular] | several | - | SLC16A6 or SLC16A3 or SLC16A1 or SLC16A4 or SLC16A5 | -
HMR_6047 | (R)-3-hydroxybutanoate [cytosol] + acetoacetate [extracellular] -> (R)-3-hydroxybutanoate [extracellular] + acetoacetate [cytosol] | several | - | SLC16A6 or SLC16A3 or SLC16A1 or SLC16A4 or SLC16A5 | -
(reversible) | (R)-3-hydroxybutanoate [extracellular] + acetoacetate [cytosol] -> (R)-3-hydroxybutanoate [cytosol] + acetoacetate [extracellular] | several | - | SLC16A6 or SLC16A3 or SLC16A1 or SLC16A4 or SLC16A5 | -
HMR_6050 | (R)-3-hydroxybutanoate [cytosol] + L-lactate [extracellular] -> (R)-3-hydroxybutanoate [extracellular] + L-lactate [cytosol] | several | - | SLC16A6 or SLC16A3 or SLC16A1 or SLC16A4 or SLC16A5 | -
(reversible) | (R)-3-hydroxybutanoate [extracellular] + L-lactate [cytosol] -> (R)-3-hydroxybutanoate [cytosol] + L-lactate [extracellular] | several | - | SLC16A6 or SLC16A3 or SLC16A1 or SLC16A4 or SLC16A5 | -
HMR_6052 | (R)-3-hydroxybutanoate [cytosol] + butyrate [extracellular] -> (R)-3-hydroxybutanoate [extracellular] + butyrate [cytosol] | several | - | SLC16A6 or SLC16A3 or SLC16A1 or SLC16A4 or SLC16A5 | -
(reversible) | (R)-3-hydroxybutanoate [extracellular] + butyrate [cytosol] -> (R)-3-hydroxybutanoate [cytosol] + butyrate [extracellular] | several | - | SLC16A6 or SLC16A3 or SLC16A1 or SLC16A4 or SLC16A5 | -
HMR_6053 | (R)-3-hydroxybutanoate [cytosol] + retinoate [extracellular] -> (R)-3-hydroxybutanoate [extracellular] + retinoate [cytosol] | several | - | SLC16A6 or SLC16A3 or SLC16A1 or SLC16A4 or SLC16A5 | -
(reversible) | (R)-3-hydroxybutanoate [extracellular] + retinoate [cytosol] -> (R)-3-hydroxybutanoate [cytosol] + retinoate [extracellular] | several | - | SLC16A6 or SLC16A3 or SLC16A1 or SLC16A4 or SLC16A5 | -
HMR_6005 | acetoacetate [cytosol] + retinoate [extracellular] -> acetoacetate [extracellular] + retinoate [cytosol] | several | - | SLC16A6 or SLC16A3 or SLC16A1 or SLC16A4 or SLC16A5 | -
HMR_6004 | acetoacetate [extracellular] + L-lactate [cytosol] -> acetoacetate [cytosol] + L-lactate [extracellular] | several | - | SLC16A6 or SLC16A3 or SLC16A1 or SLC16A4 or SLC16A5 | -
HMR_6003 | acetoacetate [cytosol] + propanoate [extracellular] -> acetoacetate [extracellular] + propanoate [cytosol] | several | - | SLC16A6 or SLC16A3 or SLC16A1 or SLC16A4 or SLC16A5 | -
HMR_6006 | 2-hydroxybutyrate [cytosol] + acetoacetate [extracellular] -> 2-hydroxybutyrate [extracellular] + acetoacetate [cytosol] | several | - | SLC16A6 or SLC16A3 or SLC16A1 or SLC16A4 or SLC16A5 | -
HMR_8075 | 2-hydroxybutyrate [extracellular] + H+ [extracellular] -> 2-hydroxybutyrate [cytosol] + H+ [cytosol] | several | - | SLC16A3 or SLC16A1 | -
HMR_6007 | 2-hydroxybutyrate [cytosol] + pyruvate [extracellular] -> 2-hydroxybutyrate [extracellular] + pyruvate [cytosol] | several | - | SLC16A6 or SLC16A3 or SLC16A1 or SLC16A4 or SLC16A5 | -
(reversible) | 2-hydroxybutyrate [extracellular] + acetoacetate [cytosol] -> 2-hydroxybutyrate [cytosol] + acetoacetate [extracellular] | several | - | SLC16A6 or SLC16A3 or SLC16A1 or SLC16A4 or SLC16A5 | -
HMR_6009 | 2-hydroxybutyrate [cytosol] + formate [extracellular] -> 2-hydroxybutyrate [extracellular] + formate [cytosol] | several | - | SLC16A6 or SLC16A3 or SLC16A1 or SLC16A4 or SLC16A5 | -
(reversible) | 2-hydroxybutyrate [extracellular] + pyruvate [cytosol] -> 2-hydroxybutyrate [cytosol] + pyruvate [extracellular] | several | - | SLC16A6 or SLC16A3 or SLC16A1 or SLC16A4 or SLC16A5 | -
HMR_6010 | 2-hydroxybutyrate [cytosol] + propanoate [extracellular] -> 2-hydroxybutyrate [extracellular] + propanoate [cytosol] | several | - | SLC16A6 or SLC16A3 or SLC16A1 or SLC16A4 or SLC16A5 | -
(reversible) | 2-hydroxybutyrate [extracellular] + acetate [cytosol] -> 2-hydroxybutyrate [cytosol] + acetate [extracellular] | several | - | SLC16A6 or SLC16A3 or SLC16A1 or SLC16A4 or SLC16A5 | -
HMR_6011 | 2-hydroxybutyrate [cytosol] + L-lactate [extracellular] -> 2-hydroxybutyrate [extracellular] + L-lactate [cytosol] | several | - | SLC16A6 or SLC16A3 or SLC16A1 or SLC16A4 or SLC16A5 | -
(reversible) | 2-hydroxybutyrate [extracellular] + formate [cytosol] -> 2-hydroxybutyrate [cytosol] + formate [extracellular] | several | - | SLC16A6 or SLC16A3 or SLC16A1 or SLC16A4 or SLC16A5 | -
HMR_6012 | 2-hydroxybutyrate [cytosol] + butyrate [extracellular] -> 2-hydroxybutyrate [extracellular] + butyrate [cytosol] | several | - | SLC16A6 or SLC16A3 or SLC16A1 or SLC16A4 or SLC16A5 | -
(reversible) | 2-hydroxybutyrate [extracellular] + propanoate [cytosol] -> 2-hydroxybutyrate [cytosol] + propanoate [extracellular] | several | - | SLC16A6 or SLC16A3 or SLC16A1 or SLC16A4 or SLC16A5 | -
HMR_6013 | 2-hydroxybutyrate [cytosol] + retinoate [extracellular] -> 2-hydroxybutyrate [extracellular] + retinoate [cytosol] | several | - | SLC16A6 or SLC16A3 or SLC16A1 or SLC16A4 or SLC16A5 | -
(reversible) | 2-hydroxybutyrate [extracellular] + L-lactate [cytosol] -> 2-hydroxybutyrate [cytosol] + L-lactate [extracellular] | several | - | SLC16A6 or SLC16A3 or SLC16A1 or SLC16A4 or SLC16A5 | -
HMR_6030 | 2-hydroxybutyrate [cytosol] + AKG [extracellular] -> 2-hydroxybutyrate [extracellular] + AKG [cytosol] | several | - | SLC16A6 or SLC16A3 or SLC16A1 or SLC16A4 or SLC16A5 | -
(reversible) | 2-hydroxybutyrate [extracellular] + butyrate [cytosol] -> 2-hydroxybutyrate [cytosol] + butyrate [extracellular] | several | - | SLC16A6 or SLC16A3 or SLC16A1 or SLC16A4 or SLC16A5 | -